# Biosynthesis of secondary metabolites - Halioglobus maricola (part 2 of 3)
KEGG pathway halc01110
Organism: Halioglobus maricola (Prokaryotes > Bacteria > other Gammaproteobacteria > Halioglobus)
The steps and any description are KEGG's general ones. This genome's genes are matched to them by orthology.

## C5 isoprenoid biosynthesis, non-mevalonate pathway (module M00096, partly present)
(8) Isopentenyl diphosphate <=> Dimethylallyl diphosphate. Reaction R01123. No gene is listed for this step.

## Photorespiration (module M00532, partly present)
(1) D-Ribulose 1,5-bisphosphate <=> 2-Phosphoglycolate + 3-Phospho-D-glycerate. Reaction R03140. No gene is listed for this step.
(2) 2-Phosphoglycolate <=> Glycolate. 2-Phosphoglycolate + H2O <=> Glycolate + Orthophosphate (R01334, EC 3.1.3.18). Catalysed by phosphoglycolate phosphatase: EY643_10725.
(3) Glycolate + Oxygen <=> Glyoxylate + Hydrogen peroxide (R00475, EC 1.1.3.15). Catalysed by glycolate dehydrogenase FAD-linked subunit: EY643_12325; glycolate dehydrogenase FAD-binding subunit: glcE (EY643_12330); glycolate dehydrogenase iron-sulfur subunit: glcF (EY643_12335).
(4) Hydrogen peroxide <=> Oxygen. Reaction R00009. No gene is listed for this step.
(5) From the product of step 3: Glyoxylate + L-Glutamate <=> 2-Oxoglutarate + Glycine. Glycine + 2-Oxoglutarate <=> Glyoxylate + L-Glutamate (R00372, EC 2.6.1.44). Catalysed by alanine-glyoxylate transaminase / serine-glyoxylate transaminase / serine-pyruvate transaminase: EY643_11370.
Alternative to step 5: Glyoxylate => Glycine. L-Alanine + Glyoxylate <=> Pyruvate + Glycine (R00369, EC 2.6.1.44). Catalysed by alanine-glyoxylate transaminase / serine-glyoxylate transaminase / serine-pyruvate transaminase: EY643_11370.
(6) Glycine <=> L-Serine. 5,10-Methylenetetrahydrofolate + Glycine + H2O <=> Tetrahydrofolate + L-Serine (R00945, EC 2.1.2.1). Catalysed by glycine hydroxymethyltransferase: EY643_02805.
(7) L-Serine + Glyoxylate <=> Hydroxypyruvate + Glycine (R00588, EC 2.6.1.45). Catalysed by alanine-glyoxylate transaminase / serine-glyoxylate transaminase / serine-pyruvate transaminase: EY643_11370.
(8) Hydroxypyruvate <=> D-Glycerate. D-Glycerate + NAD+ <=> Hydroxypyruvate + NADH + H+ (R01388, EC 1.1.1.26). Catalysed by glyoxylate reductase: EY643_18235.
(9) D-Glycerate <=> 3-Phospho-D-glycerate. ATP + D-Glycerate <=> ADP + 3-Phospho-D-glycerate (R01514, EC 2.7.1.31). Catalysed by D-glycerate 3-kinase: EY643_14305.
(10) From the product of step 7: Glycine <=> Ammonia. Glycine + Tetrahydrofolate + NAD+ <=> 5,10-Methylenetetrahydrofolate + Ammonia + CO2 + NADH + H+ (R01221, EC 1.4.1.27). Catalysed by glycine cleavage system P protein (glycine dehydrogenase): gcvP (EY643_13930); dihydrolipoyl dehydrogenase: lpdA (EY643_10500); glycine cleavage system T protein (aminomethyltransferase): gcvT (EY643_00630); glycine cleavage system H protein: gcvH (EY643_18475).

## Lysine biosynthesis, DAP aminotransferase pathway, aspartate => lysine (module M00527, partly present)
(1) L-Aspartate <=> 4-Phospho-L-aspartate. Reaction R00480 (EY643_13880), as in step 1 of module M00018.
(2) 4-Phospho-L-aspartate <=> L-Aspartate 4-semialdehyde. Reaction R02291 (EY643_11290), as in step 2 of module M00018.
(3) L-Aspartate 4-semialdehyde <=> (2S,4S)-4-Hydroxy-2,3,4,5-tetrahydrodipicolinate. L-Aspartate 4-semialdehyde + Pyruvate <=> (2S,4S)-4-Hydroxy-2,3,4,5-tetrahydrodipicolinate + H2O (R10147, EC 4.3.3.7). Catalysed by 4-hydroxy-tetrahydrodipicolinate synthase: EY643_04285.
(4) (2S,4S)-4-Hydroxy-2,3,4,5-tetrahydrodipicolinate <=> 2,3,4,5-Tetrahydrodipicolinate. 2,3,4,5-Tetrahydrodipicolinate + NAD+ + H2O <=> (2S,4S)-4-Hydroxy-2,3,4,5-tetrahydrodipicolinate + NADH + H+ (R04198, EC 1.17.1.8). Catalysed by 4-hydroxy-tetrahydrodipicolinate reductase: EY643_14445. Alternatively: 2,3,4,5-Tetrahydrodipicolinate + NADP+ + H2O <=> (2S,4S)-4-Hydroxy-2,3,4,5-tetrahydrodipicolinate + NADPH + H+ (R04199, EC 1.17.1.8). Catalysed by 4-hydroxy-tetrahydrodipicolinate reductase: EY643_14445.
(5) 2,3,4,5-Tetrahydrodipicolinate <=> LL-2,6-Diaminoheptanedioate. Reaction R07613. No gene is listed for this step.
(6) LL-2,6-Diaminoheptanedioate <=> meso-2,6-Diaminoheptanedioate (R02735, EC 5.1.1.7). Catalysed by diaminopimelate epimerase: EY643_16495.
(7) meso-2,6-Diaminoheptanedioate <=> L-Lysine. meso-2,6-Diaminoheptanedioate <=> L-Lysine + CO2 (R00451, EC 4.1.1.20). Catalysed by diaminopimelate decarboxylase: lysA (EY643_16490).

## Pantothenate biosynthesis, valine/L-aspartate => pantothenate (module M00119, partly present)
(1) L-Valine <=> 3-Methyl-2-oxobutanoic acid. Reaction R01214 (EY643_09095, EY643_18125), as in step 5 of module M00019.
(2) 3-Methyl-2-oxobutanoic acid <=> 2-Dehydropantoate. 5,10-Methylenetetrahydrofolate + 3-Methyl-2-oxobutanoic acid + H2O <=> Tetrahydrofolate + 2-Dehydropantoate (R01226, EC 2.1.2.11). Catalysed by 3-methyl-2-oxobutanoate hydroxymethyltransferase: panB (EY643_16385).
(3) 2-Dehydropantoate <=> (R)-Pantoate. (R)-Pantoate + NADP+ <=> 2-Dehydropantoate + NADPH + H+ (R02472, EC 1.1.1.169). Catalysed by 2-dehydropantoate 2-reductase: EY643_04755.
(4) New starting compound: L-Aspartate <=> beta-Alanine. L-Aspartate <=> beta-Alanine + CO2 (R00489, EC 4.1.1.15). Catalysed by glutamate decarboxylase: EY643_01000.
(5) (R)-Pantoate + beta-Alanine <=> Pantothenate. ATP + (R)-Pantoate + beta-Alanine <=> AMP + Diphosphate + Pantothenate (R02473, EC 6.3.2.1). Catalysed by pantoate--beta-alanine ligase: EY643_16390.

## Ornithine-ammonia cycle (module M00978, partly present)
(1) Ammonia <=> L-Glutamine. ATP + L-Glutamate + Ammonia <=> ADP + Orthophosphate + L-Glutamine (R00253, EC 6.3.1.2). Catalysed by glutamine synthetase: EY643_00605, EY643_03225, EY643_08050, EY643_17595, EY643_18795.
(2) L-Glutamine <=> Carbamoyl phosphate. 2 ATP + L-Glutamine + HCO3- + H2O <=> 2 ADP + Orthophosphate + L-Glutamate + Carbamoyl phosphate (R00575, EC 6.3.5.5). Catalysed by carbamoyl-phosphate synthase large subunit: carB (EY643_03460); carbamoyl-phosphate synthase small subunit: carA (EY643_03455).
(3) Carbamoyl phosphate <=> L-Citrulline. Carbamoyl phosphate + L-Ornithine <=> Orthophosphate + L-Citrulline (R01398, EC 2.1.3.3). Catalysed by ornithine carbamoyltransferase: argF (EY643_15475).
(4) L-Citrulline <=> N-(L-Arginino)succinate. ATP + L-Citrulline + L-Aspartate <=> AMP + Diphosphate + N-(L-Arginino)succinate (R01954, EC 6.3.4.5). Catalysed by argininosuccinate synthase: EY643_16255.
(5) N-(L-Arginino)succinate <=> L-Arginine. N-(L-Arginino)succinate <=> Fumarate + L-Arginine (R01086, EC 4.3.2.1). Catalysed by argininosuccinate lyase: argH (EY643_16470).
(6) L-Arginine <=> CO2 + Ammonia. Reaction R13308. No gene is listed for this step.

## C10-C20 isoprenoid biosynthesis, bacteria (module M00364, partly present)
(1) Dimethylallyl diphosphate + Isopentenyl diphosphate <=> Geranyl diphosphate. Dimethylallyl diphosphate + Isopentenyl diphosphate <=> Diphosphate + Geranyl diphosphate (R01658, EC 2.5.1.1). Catalysed by geranylgeranyl diphosphate synthase, type II: EY643_02860.
(2) Geranyl diphosphate + Isopentenyl diphosphate <=> trans,trans-Farnesyl diphosphate. Geranyl diphosphate + Isopentenyl diphosphate <=> Diphosphate + trans,trans-Farnesyl diphosphate (R02003, EC 2.5.1.10). Catalysed by geranylgeranyl diphosphate synthase, type II: EY643_02860.
(3) trans,trans-Farnesyl diphosphate + Isopentenyl diphosphate <=> Geranylgeranyl diphosphate. trans,trans-Farnesyl diphosphate + Isopentenyl diphosphate <=> Diphosphate + Geranylgeranyl diphosphate (R02061, EC 2.5.1.29). Catalysed by geranylgeranyl diphosphate synthase, type II: EY643_02860.

## Further reactions
3-Oxo-OPC8-CoA <=> OPC6-CoA. OPC6-CoA + Acetyl-CoA <=> CoA + 3-Oxo-OPC8-CoA (R07891, EC 2.3.1.16). Catalysed by acetyl-CoA acyltransferase: EY643_08565, EY643_13715, EY643_14205, EY643_14230, fadA (EY643_15515).
3-Oxo-OPC6-CoA <=> OPC4-CoA. OPC4-CoA + Acetyl-CoA <=> CoA + 3-Oxo-OPC6-CoA (R07895, EC 2.3.1.16). Catalysed by acetyl-CoA acyltransferase: EY643_08565, EY643_13715, EY643_14205, EY643_14230, fadA.
3-Oxo-OPC4-CoA <=> (+)-7-Isojasmonic acid CoA. (+)-7-Isojasmonic acid CoA + Acetyl-CoA <=> CoA + 3-Oxo-OPC4-CoA (R07899, EC 2.3.1.16). Catalysed by acetyl-CoA acyltransferase: EY643_08565, EY643_13715, EY643_14205, EY643_14230, fadA.
Acetyl-CoA <=> Acetoacetyl-CoA. 2 Acetyl-CoA <=> CoA + Acetoacetyl-CoA (R00238, EC 2.3.1.16, 2.3.1.9). Catalysed by acetyl-CoA C-acetyltransferase: EY643_05510, EY643_06205, EY643_06225, EY643_06780, EY643_08565, EY643_09175, EY643_09220, EY643_13715, EY643_14205, EY643_14230, EY643_15320, EY643_15595, EY643_16565, EY643_17540, EY643_17545; acetyl-CoA acyltransferase: EY643_08565, EY643_13715, EY643_14205, EY643_14230, fadA.
trans-Anhydromevalonate 5-phosphate <=> Isopentenyl phosphate. trans-Anhydromevalonate 5-phosphate <=> Isopentenyl phosphate + CO2 (R12895, EC 4.1.1.126). Catalysed by flavin prenyltransferase: EY643_18250.
1,4-Dihydroxy-2-naphthoate + all-trans-Polyprenyl diphosphate <=> Demethylmenaquinol. all-trans-Polyprenyl diphosphate + 1,4-Dihydroxy-2-naphthoate <=> Demethylmenaquinol + Diphosphate + CO2 (R10757, EC 2.5.1.74). Catalysed by 1,4-dihydroxy-2-naphthoate polyprenyltransferase: EY643_14780, EY643_17885.
Demethylmenaquinol <=> Menaquinol. Demethylmenaquinol + S-Adenosyl-L-methionine <=> Menaquinol + S-Adenosyl-L-homocysteine (R09736, EC 2.1.1.163). Catalysed by demethylmenaquinone methyltransferase / 2-methoxy-6-polyprenyl-1,4-benzoquinol methylase: ubiE.
D-Mannose 6-phosphate <=> D-Mannose 1-phosphate (R01818, EC 5.4.2.8). Catalysed by phosphomannomutase: EY643_16425; phosphomannomutase / phosphoglucomutase: EY643_19190.
Anthraniloyl-CoA <=> 2-Methylquinolin-4-ol. Anthraniloyl-CoA + 2 Malonyl-CoA <=> 2-Methylquinolin-4-ol + 3 CO2 + 3 CoA (R12049, EC 2.3.1.-). Catalysed by acyl carrier protein: EY643_09490.
Indoleglycerol phosphate <=> Indole. Indoleglycerol phosphate <=> Indole + D-Glyceraldehyde 3-phosphate (R02340, EC 4.2.1.20). Catalysed by tryptophan synthase alpha chain: EY643_11265; tryptophan synthase beta chain: trpB.
L-Methionine <=> S-Adenosyl-L-methionine. Orthophosphate + Diphosphate + S-Adenosyl-L-methionine <=> ATP + L-Methionine + H2O (R00177, EC 2.5.1.6). Catalysed by S-adenosylmethionine synthetase: EY643_19020.
L-Tryptophan <=> Tryptamine. L-Tryptophan <=> Tryptamine + CO2 (R00685, EC 4.1.1.105, 4.1.1.28). Catalysed by aromatic-L-amino-acid/L-tryptophan decarboxylase: EY643_07240.
L-Tryptophan <=> 7-Chloro-L-tryptophan. L-Tryptophan + FADH2 + Cl- + Oxygen + H+ <=> 7-Chloro-L-tryptophan + FAD + 2 H2O (R09570, EC 1.14.19.9). Catalysed by tryptophan 7-halogenase: EY643_17645, EY643_17650, EY643_17655.
Chorismate <=> Prephenate (R01715, EC 5.4.99.5). Catalysed by chorismate mutase / prephenate dehydratase: pheA (EY643_06505).
Prephenate <=> Phenylpyruvate. Prephenate <=> Phenylpyruvate + H2O + CO2 (R01373, EC 4.2.1.51). Catalysed by chorismate mutase / prephenate dehydratase: pheA.
Phenylpyruvate <=> L-Phenylalanine. L-Phenylalanine + 2-Oxoglutarate <=> Phenylpyruvate + L-Glutamate (R00694, EC 2.6.1.1, 2.6.1.9). Catalysed by aspartate aminotransferase: EY643_15335; histidinol-phosphate aminotransferase: EY643_10545.
L-Arogenate <=> L-Phenylalanine. L-Arogenate <=> L-Phenylalanine + H2O + CO2 (R00691, EC 4.2.1.51). Catalysed by chorismate mutase / prephenate dehydratase: pheA.
L-Glutamate + L-Cysteine => gamma-L-Glutamyl-L-cysteine. ATP + L-Glutamate + L-Cysteine <=> ADP + Orthophosphate + gamma-L-Glutamyl-L-cysteine (R00894, EC 6.3.2.2). Catalysed by glutamate---cysteine ligase: EY643_15690.
L-Histidine => Hercynine. L-Histidine + 3 S-Adenosyl-L-methionine + H+ <=> Hercynine + 3 S-Adenosyl-L-homocysteine (R01169, EC 2.1.1.44). Catalysed by L-histidine Nalpha-methyltransferase: egtD (EY643_15085).
trans,trans-Farnesyl diphosphate <=> di-trans,poly-cis-Undecaprenyl diphosphate. trans,trans-Farnesyl diphosphate + 8 Isopentenyl diphosphate <=> di-trans,poly-cis-Undecaprenyl diphosphate + 8 Diphosphate (R06447, EC 2.5.1.31). Catalysed by undecaprenyl diphosphate synthase: uppS (EY643_14055).
trans,trans-Farnesyl diphosphate <=> all-trans-Octaprenyl diphosphate. trans,trans-Farnesyl diphosphate + 5 Isopentenyl diphosphate <=> all-trans-Octaprenyl diphosphate + 5 Diphosphate (R09248, EC 2.5.1.90). Catalysed by octaprenyl-diphosphate synthase: EY643_16415.
Acyl-carrier protein + Malonyl-CoA <=> Malonyl-[acyl-carrier protein]. Malonyl-CoA + Acyl-carrier protein <=> CoA + Malonyl-[acyl-carrier protein] (R01626, EC 2.3.1.39). Catalysed by [acyl-carrier-protein] S-malonyltransferase: fabD (EY643_09480).
Acetyl-CoA <=> Malonyl-CoA. ATP + Acetyl-CoA + HCO3- <=> ADP + Orthophosphate + Malonyl-CoA (R00742, EC 6.4.1.2). Catalysed by acetyl-CoA carboxylase, biotin carboxylase subunit: accC (EY643_01855); acetyl-CoA carboxylase carboxyl transferase subunit alpha: EY643_07565; acetyl-CoA carboxylase carboxyl transferase subunit beta: EY643_11260; acetyl-CoA carboxylase biotin carboxyl carrier protein: EY643_01860.
Acetaldehyde <=> Acetate. Acetaldehyde + NAD+ + H2O <=> Acetate + NADH + H+ (R00710, EC 1.2.1.3). Catalysed by aldehyde dehydrogenase (NAD+): EY643_05570, EY643_12590.
Acetate <=> Acetyl-CoA. ATP + Acetate + CoA <=> AMP + Diphosphate + Acetyl-CoA (R00235, EC 6.2.1.1). Catalysed by acetyl-CoA synthetase: acs (EY643_03595), EY643_06805.
Propanoyl-CoA + Acetyl-CoA <=> 2-Methylacetoacetyl-CoA. Propanoyl-CoA + Acetyl-CoA <=> CoA + 2-Methylacetoacetyl-CoA (R00927, EC 2.3.1.16). Catalysed by acetyl-CoA acyltransferase: EY643_08565, EY643_13715, EY643_14205, EY643_14230, fadA.
cis-beta-D-Glucosyl-2-hydroxycinnamate <=> cis-2-Hydroxycinnamate. cis-beta-D-Glucosyl-2-hydroxycinnamate + H2O <=> cis-2-Hydroxycinnamate + D-Glucose (R04998, EC 3.2.1.21). Catalysed by beta-glucosidase: EY643_08850; beta-glucosidase: EY643_07135.
Malonyl-CoA <=> Dodecanoyl-[acyl-carrier protein]. Malonyl-CoA + Acetyl-CoA <=> Dodecanoyl-[acyl-carrier protein] (R11671). Catalysed by 3-oxoacyl-[acyl-carrier protein] reductase: EY643_05715, EY643_06980, EY643_08960, fabG (EY643_09485), EY643_14890; [acyl-carrier-protein] S-malonyltransferase: fabD.
L-Aspartate <=> Oxaloacetate. L-Aspartate + 2-Oxoglutarate <=> Oxaloacetate + L-Glutamate (R00355, EC 2.6.1.1). Catalysed by aspartate aminotransferase: EY643_15335.
Oxaloacetate <=> Phosphoenolpyruvate. ATP + Oxaloacetate <=> ADP + Phosphoenolpyruvate + CO2 (R00341, EC 4.1.1.49). Catalysed by phosphoenolpyruvate carboxykinase (ATP): EY643_15610.
Pyruvate <=> Phosphoenolpyruvate. ATP + Pyruvate <=> ADP + Phosphoenolpyruvate (R00200, EC 2.7.1.40). Catalysed by pyruvate kinase: pyk (EY643_18375).
Pyruvate <=> Acetyl-CoA. Pyruvate + CoA + NAD+ <=> Acetyl-CoA + CO2 + NADH + H+ (R00209, EC 1.2.1.104). Catalysed by pyruvate dehydrogenase E1 component: aceE (EY643_12770), aceE (EY643_14315), aceE (EY643_16925); dihydrolipoyl dehydrogenase: lpdA; pyruvate dehydrogenase E2 component (dihydrolipoyllysine-residue acetyltransferase): EY643_04985, aceF (EY643_14310), EY643_16930.
Pyruvate <=> Acetyl-CoA. 2 Reduced ferredoxin + Acetyl-CoA + CO2 + 2 H+ <=> 2 Oxidized ferredoxin + Pyruvate + CoA (R01196, EC 1.2.7.1, 1.2.7.11). Catalysed by 2-oxoglutarate/2-oxoacid ferredoxin oxidoreductase subunit alpha: EY643_10610, EY643_17200; 2-oxoglutarate/2-oxoacid ferredoxin oxidoreductase subunit beta: EY643_10605, EY643_17195; pyruvate-ferredoxin/flavodoxin oxidoreductase: nifJ (EY643_09385).
4-Coumarate <=> 4-Hydroxystyrene. 4-Coumarate <=> 4-Hydroxystyrene + CO2 (R02952, EC 4.1.1.102). Catalysed by flavin prenyltransferase: EY643_18250.
Sinapyl alcohol <=> Syringyl lignin (R03919, EC 1.11.1.21). Catalysed by catalase-peroxidase: katG (EY643_11605), katG (EY643_14620).
3,4-Dihydroxy-L-phenylalanine <=> Dopamine. 3,4-Dihydroxy-L-phenylalanine <=> Dopamine + CO2 (R02080, EC 4.1.1.28). Catalysed by aromatic-L-amino-acid/L-tryptophan decarboxylase: EY643_07240.
Dopamine <=> 3,4-Dihydroxyphenylacetaldehyde. Dopamine + H2O + Oxygen <=> 3,4-Dihydroxyphenylacetaldehyde + Ammonia + Hydrogen peroxide (R04300, EC 1.4.3.4). Catalysed by monoamine oxidase: EY643_07630.
L-Tyrosine <=> 3-(4-Hydroxyphenyl)pyruvate. L-Tyrosine + 2-Oxoglutarate <=> 3-(4-Hydroxyphenyl)pyruvate + L-Glutamate (R00734, EC 2.6.1.1, 2.6.1.9). Catalysed by aspartate aminotransferase: EY643_15335; histidinol-phosphate aminotransferase: EY643_10545.
L-Tyrosine <=> Tyramine. L-Tyrosine <=> Tyramine + CO2 (R00736, EC 4.1.1.28). Catalysed by aromatic-L-amino-acid/L-tryptophan decarboxylase: EY643_07240.
Coniferyl alcohol <=> Guaiacyl lignin (R02596, EC 1.11.1.21). Catalysed by catalase-peroxidase: katG.
4-Coumaryl alcohol <=> p-Hydroxyphenyl lignin (R04007, EC 1.11.1.21). Catalysed by catalase-peroxidase: katG.
Dimethylallyl diphosphate <=> tRNA containing 6-isopentenyladenosine. Dimethylallyl diphosphate + tRNA adenine <=> Diphosphate + tRNA containing 6-isopentenyladenosine (R01122, EC 2.5.1.75). Catalysed by tRNA dimethylallyltransferase: miaA (EY643_02300).
Dimethylallyl diphosphate <=> 1-Hydroxy-2-methyl-2-butenyl 4-diphosphate. Dimethylallyl diphosphate + 2 Oxidized ferredoxin + H2O <=> 1-Hydroxy-2-methyl-2-butenyl 4-diphosphate + 2 Reduced ferredoxin + 2 H+ (R08210, EC 1.17.7.4). Catalysed by 4-hydroxy-3-methylbut-2-en-1-yl diphosphate reductase: EY643_03770.
Menaquinone <=> Menaquinol. Menaquinone + H+ + NADH <=> Menaquinol + NAD+ (R02964, EC 1.6.5.2). Catalysed by NAD(P)H dehydrogenase (quinone): wrbA (EY643_04185).
Phylloquinol <=> Phylloquinone. Phylloquinone + NADH + H+ <=> Phylloquinol + NAD+ (R03816, EC 1.6.5.2). Catalysed by NAD(P)H dehydrogenase (quinone): wrbA.
L-Valine <=> 3-Methyl-2-oxobutanoic acid. L-Valine + Pyruvate <=> 3-Methyl-2-oxobutanoic acid + L-Alanine (R01215, EC 2.6.1.66). Catalysed by valine--pyruvate aminotransferase: EY643_17155.
L-Valine <=> 3-Methyl-2-oxobutanoic acid. L-Valine + H2O + NAD+ <=> 3-Methyl-2-oxobutanoic acid + Ammonia + NADH + H+ (R01434, EC 1.4.1.9). Catalysed by leucine dehydrogenase: EY643_04070.
L-Isoleucine <=> (S)-3-Methyl-2-oxopentanoic acid. L-Isoleucine + NAD+ + H2O <=> (S)-3-Methyl-2-oxopentanoic acid + Ammonia + NADH + H+ (R02196, EC 1.4.1.9). Catalysed by leucine dehydrogenase: EY643_04070.
2-Oxoglutarate <=> Succinyl-CoA. 2 Reduced ferredoxin + Succinyl-CoA + CO2 + 2 H+ <=> 2 Oxidized ferredoxin + 2-Oxoglutarate + CoA (R01197, EC 1.2.7.11, 1.2.7.3). Catalysed by 2-oxoglutarate/2-oxoacid ferredoxin oxidoreductase subunit alpha: EY643_10610, EY643_17200; 2-oxoglutarate/2-oxoacid ferredoxin oxidoreductase subunit beta: EY643_10605, EY643_17195.
2-Oxoglutarate <=> Succinyl-CoA. 2-Oxoglutarate + CoA + NAD+ <=> Succinyl-CoA + CO2 + NADH + H+ (R08549, EC 1.2.1.105). Catalysed by 2-oxoglutarate dehydrogenase E1 component: EY643_10510; dihydrolipoyl dehydrogenase: lpdA; 2-oxoglutarate dehydrogenase E2 component (dihydrolipoamide succinyltransferase): odhB (EY643_10505).
L-Glutamate <=> 2-Oxoglutarate. 2 L-Glutamate + NADP+ <=> L-Glutamine + 2-Oxoglutarate + NADPH + H+ (R00114, EC 1.4.1.13). Catalysed by glutamate synthase (NADPH) large chain: gltB (EY643_18555); glutamate synthase (NADPH) small chain: EY643_18550.
L-Glutamate <=> L-Glutamyl 5-phosphate. ATP + L-Glutamate <=> ADP + L-Glutamyl 5-phosphate (R00239, EC 2.7.2.11). Catalysed by glutamate 5-kinase: EY643_16395.
L-Glutamate <=> N-Acetyl-L-glutamate. Acetyl-CoA + L-Glutamate <=> CoA + N-Acetyl-L-glutamate (R00259, EC 2.3.1.1). Catalysed by glutamate N-acetyltransferase / amino-acid N-acetyltransferase: argJ (EY643_04655); amino-acid N-acetyltransferase: EY643_00270.
N-Acetyl-L-glutamate <=> N-Acetyl-L-glutamate 5-phosphate. ATP + N-Acetyl-L-glutamate <=> ADP + N-Acetyl-L-glutamate 5-phosphate (R02649, EC 2.7.2.8). Catalysed by acetylglutamate kinase: argB (EY643_19195).
Uroporphyrinogen I <=> Coproporphyrinogen I. Uroporphyrinogen I <=> Coproporphyrinogen I + 4 CO2 (R04972, EC 4.1.1.37). Catalysed by uroporphyrinogen decarboxylase: EY643_18545.
Coproporphyrinogen III <=> Coproporphyrin III. Coproporphyrinogen III + 3 Oxygen <=> Coproporphyrin III + 3 Hydrogen peroxide (R04178, EC 1.3.3.15). Catalysed by protoporphyrinogen/coproporphyrinogen III oxidase: EY643_16875.
Heme <=> Heme O. Heme + H2O + trans,trans-Farnesyl diphosphate <=> Heme O + Diphosphate (R07411, EC 2.5.1.141). Catalysed by heme o synthase: EY643_00175.
Heme O <=> Heme A. Heme O + H2O + 2 Acceptor <=> Heme A + 2 Reduced acceptor (R07412, EC 1.17.99.9). Catalysed by heme a synthase: EY643_15300.
3-Phospho-D-glycerate <=> 3-Phospho-D-glyceroyl phosphate. ATP + 3-Phospho-D-glycerate <=> ADP + 3-Phospho-D-glyceroyl phosphate (R01512, EC 2.7.2.3). Catalysed by phosphoglycerate kinase: EY643_19000.
3-Phospho-D-glycerate <=> 3-Phosphonooxypyruvate. 3-Phospho-D-glycerate + NAD+ <=> 3-Phosphonooxypyruvate + NADH + H+ (R01513, EC 1.1.1.95). Catalysed by D-3-phosphoglycerate dehydrogenase / 2-oxoglutarate reductase: EY643_00505, EY643_09565.
L-Serine <=> Pyruvate. L-Serine <=> Pyruvate + Ammonia (R00220, EC 4.3.1.17, 4.3.1.19). Catalysed by L-serine dehydratase: EY643_08765; threonine dehydratase: EY643_14690, ilvA (EY643_18520).
L-Serine <=> O-Phospho-L-serine. O-Phospho-L-serine + H2O <=> L-Serine + Orthophosphate (R00582, EC 3.1.3.3). Catalysed by phosphoserine phosphatase: serB (EY643_18755); phosphoserine / homoserine phosphotransferase: thrH.
O-Phospho-L-serine <=> 3-Phosphonooxypyruvate. O-Phospho-L-serine + 2-Oxoglutarate <=> 3-Phosphonooxypyruvate + L-Glutamate (R04173, EC 2.6.1.52). Catalysed by phosphoserine aminotransferase: serC (EY643_06500).
L-Homocysteine <=> L-Methionine. 5-Methyltetrahydrofolate + L-Homocysteine <=> Tetrahydrofolate + L-Methionine (R00946, EC 2.1.1.13). Catalysed by 5-methyltetrahydrofolate--homocysteine methyltransferase: metH (EY643_10070).
2-(2'-Methylthio)ethylmalic acid <=> 3-(2'-Methylthio)ethylmalic acid (R08620, EC 4.2.1.170). Catalysed by 3-isopropylmalate/(R)-2-methylmalate dehydratase large subunit: EY643_07255, leuC.
2-Oxo-5-methylthiopentanoic acid <=> Homomethionine. 2-Oxo-5-methylthiopentanoic acid + L-Amino acid <=> Homomethionine + 2-Oxo acid (R08622, EC 2.6.1.-). Catalysed by branched-chain amino acid aminotransferase: EY643_09095, EY643_18125.
L-Homocysteine <=> L-Methionine. 5-Methyltetrahydropteroyltri-L-glutamate + L-Homocysteine <=> Tetrahydropteroyltri-L-glutamate + L-Methionine (R04405, EC 2.1.1.14). Catalysed by 5-methyltetrahydropteroyltriglutamate--homocysteine methyltransferase: EY643_00875.
2-Phospho-D-glycerate <=> Phosphoenolpyruvate. 2-Phospho-D-glycerate <=> Phosphoenolpyruvate + H2O (R00658, EC 4.2.1.11). Catalysed by enolase 1/2/3: EY643_07585.
2-Phospho-D-glycerate <=> 3-Phospho-D-glycerate (R01518, EC 5.4.2.12). Catalysed by 2,3-bisphosphoglycerate-independent phosphoglycerate mutase: EY643_18835.
Ammonia <=> L-Glutamine. L-Glutamine + H2O <=> L-Glutamate + Ammonia (R00256, EC 3.5.1.2, 6.3.5.5). Catalysed by glutaminase: EY643_17075; carbamoyl-phosphate synthase large subunit: carB; carbamoyl-phosphate synthase small subunit: carA.
L-Proline <=> (S)-1-Pyrroline-5-carboxylate. L-Proline + NAD+ <=> (S)-1-Pyrroline-5-carboxylate + NADH + H+ (R01248, EC 1.5.1.2). Catalysed by pyrroline-5-carboxylate reductase: EY643_19085.
L-Proline <=> (S)-1-Pyrroline-5-carboxylate. L-Proline + NADP+ <=> (S)-1-Pyrroline-5-carboxylate + NADPH + H+ (R01251, EC 1.5.1.2). Catalysed by pyrroline-5-carboxylate reductase: EY643_19085.
L-Proline <=> (S)-1-Pyrroline-5-carboxylate. L-Proline + Quinone <=> (S)-1-Pyrroline-5-carboxylate + Hydroquinone (R01253, EC 1.5.5.2). Catalysed by RHH-type transcriptional regulator, proline utilization regulon repressor / proline dehydrogenase / delta 1-pyrroline-5-carboxylate dehydrogenase: putA (EY643_07080).
ATP + Glycerol <=> ADP + sn-Glycerol 3-phosphate (R00847, EC 2.7.1.30). Catalysed by glycerol kinase: glpK (EY643_12585).
Links 1-Acylglycerol and Glycerol. 1-Acylglycerol + H2O <=> Glycerol + Fatty acid (R01351, EC 3.1.1.23). Catalysed by acylglycerol lipase: EY643_19485.
Links D-Glyceraldehyde and D-Glycerate. D-Glyceraldehyde + NAD+ + H2O <=> D-Glycerate + NADH + H+ (R01752, EC 1.2.1.3). Catalysed by aldehyde dehydrogenase (NAD+): EY643_05570, EY643_12590.
Links Triacylglycerol and 1,2-Diacyl-sn-glycerol. Triacylglycerol + H2O <=> 1,2-Diacyl-sn-glycerol + Fatty acid (R02250, EC 3.1.1.3). Catalysed by TAG lipase / steryl ester hydrolase / phospholipase A2 / LPA acyltransferase: EY643_06150, EY643_07005, EY643_09070, EY643_13745.
CDP-diacylglycerol <=> Phosphatidylserine. CDP-diacylglycerol + L-Serine <=> CMP + Phosphatidylserine (R01800, EC 2.7.8.8). Catalysed by CDP-diacylglycerol---serine O-phosphatidyltransferase: pssA (EY643_03865), EY643_13850.
